One subsystem of L_lactis_NZ9000 (DriesClose/Validation-PaRMMoSaHN), a genome-scale metabolic model of an organism or community that the file does not name: 3 reactions and 3 genes.

1. Chorismate pyruvatemutase, EC 5.4.99.5
   Chorismate → Prephenate  (cytosol)
   Genes: KDHFCO_09950

2. L-arogenate:2-oxoglutarate aminotransferase, EC 2.6.1.78
   Oxaloacetate + Pretyrosine ⇌ L-Aspartate + Prephenate  (cytosol)
   Genes: KDHFCO_00365 or KDHFCO_10455

3. L-arogenate:2-oxoglutarate aminotransferase, EC 2.6.1.79
   2-Oxoglutarate + Pretyrosine ⇌ L-Glutamate + Prephenate  (cytosol)
   Genes: KDHFCO_00365 or KDHFCO_10455

Subsystem: L-tyrosine biosynthesis II